Mtu_iNJ661 (opencobra/cobratoolbox): Methionine Metabolism
Organism: Mycobacterium tuberculosis H37Rv
16 reactions and 13 genes.

1. glycine cleavage complex, EC 1.8.1.4
   Dihydrolipolprotein + Nicotinamide adenine dinucleotide => H + Lipoylprotein + Nicotinamide adenine dinucleotide reduced  (cytosol)
   Genes: Rv0794c and lpdA

2. homoserine O trans acetylase, EC 2.3.1.31
   Acetyl_CoA + L_Homoserine <=> O Acetyl L homoserine + Coenzyme_A  (cytosol)
   Genes: metA

3. methylthioadenosine nucleosidase, EC 3.2.2.16, 3.2.2.9
   5_Methylthioadenosine + H2O => 5 Methylthio D ribose + Adenine  (cytosol)
   Genes: mtn

4. L threonine deaminse reversible
   L_Threonine <=> 2_Oxobutanoate + Ammonium  (cytosol)
   Genes: ilvA

5. Adenosylmethionine decarboxylase
   S Adenosyl L methionine + H <=> S_Adenosylmethioninamine + CO2  (cytosol)

6. adenosylhomocysteinase
   S Adenosyl L homocysteine + H2O <=> Adenosine + L_Homocysteine  (cytosol)
   Genes: sahH

7. cystathionine beta synthase, EC 4.2.1.22
   L_Homocysteine + L_Serine => L_Cystathionine + H2O  (cytosol)
   Genes: cbs

8. cystathionine g lyase, EC 4.4.1.1
   L_Cystathionine + H2O => 2_Oxobutanoate + L_Cysteine + Ammonium  (cytosol)

9. cystathionine b lyase, EC 4.4.1.8
   L_Cystathionine + H2O => L_Homocysteine + Ammonium + Pyruvate  (cytosol)
   Genes: metC

10. homocysteine S methyltransferase, EC 2.1.1, 2.1.1.10
   S Adenosyl L methionine + L_Homocysteine => S Adenosyl L homocysteine + H + L_Methionine  (cytosol)
   Genes: hemD or mmuM

11. S adenosylhomocysteine nucleosidase, EC 3.2.2.9
   S Adenosyl L homocysteine + H2O => Adenine + S Ribosyl L homocysteine  (cytosol)
   Genes: mtn

12. methionine adenosyltransferase, EC 2.5.1.6
   ATP + H2O + L_Methionine => S Adenosyl L methionine + Phosphate + Diphosphate  (cytosol)
   Genes: metK

13. methionine oxidation spontaneous
   Hydrogen_peroxide + L_Methionine => H2O + L Methionine Sulfoxide  (cytosol)

14. methionine oxidation 2 spontaneous
   Hydrogen_peroxide + L_Methionine => H2O + L methionine R sulfoxide  (cytosol)

15. methionine synthase, EC 2.1.1.13
   5_Methyltetrahydrofolate + L_Homocysteine => H + L_Methionine + 5 6 7 8 Tetrahydrofolate  (cytosol)
   Genes: metH

16. 5 methyltetrahydropteroyltriglutamate homocysteine S methyltransferase, EC 2.1.1.14
   L_Homocysteine + 5 Methyltetrahydropteroyltri L glutamate => Tetrahydropteroyltri L glutamate + L_Methionine  (cytosol)
   Genes: metE

Genes: sahH, mtn, metC, cbs, Rv0794c, lpdA, hemD, mmuM, metA, metK, metH, metE, ilvA